470145.6 (emmamglass/ProbioticsAndWomensHealth): Terpenoid backbone biosynthesis
Organism: Phocaeicola coprocola DSM 17136
14 reactions and 10 genes.
The model file names no subsystems; reactions are grouped by the subsystem or pathway that their identifiers have in BiGG, VMH, KEGG or MetaCyc, so a group may be only a fragment of its pathway.
Identifiers like bsa:Bacsa_1981 are KEGG genes, often of other species, which seem to stand in for this genome's matching genes.

1. (E)-4-hydroxy-3-methylbut-2-en-1-yl-diphosphate:oxidized ferredoxin (rxn32619_c), EC 1.17.7.1
   2-C-methyl-D-erythritol2-4-cyclodiphosphate + 2 H+ + 2 Reducedferredoxin <=> 1-Hydroxy-2-methyl-2-butenyl 4-diphosphate + H2O + 2 Oxidizedferredoxin  (cytosol)
   Genes: bsa:Bacsa_1981

2. (E)-4-hydroxy-3-methylbut-2-en-1-yl diphosphate reductase (rxn26481_c), EC 1.17.1.2
   NADH + H+ + 1-Hydroxy-2-methyl-2-butenyl 4-diphosphate => H2O + NAD + DMAPP  (cytosol)
   Genes: bsa:Bacsa_3340 or piv:NCTC13079_00754

3. (2E,6E)-farnesyl diphosphate synthetase (rxn38135_c), EC 2.5.1.1
   DMAPP + Isopentenyldiphosphate => PPi + H+ + Geranyldiphosphate  (cytosol)
   Genes: bsa:Bacsa_3343

4. (2E,6E)-farnesyl diphosphate synthase (rxn38104_c), EC 2.5.1.10
   Isopentenyldiphosphate + Geranyldiphosphate => Farnesyldiphosphate + PPi + H+  (cytosol)
   Genes: bsa:Bacsa_3343

5. Trans,Trans-Farnesyl-Diphosphate:Isopentenyl-Diphosphate Farnesyltranstransferase (rxn38099_c), EC 2.5.1.29
   Isopentenyldiphosphate + Farnesyldiphosphate => Geranylgeranyl diphosphate + PPi + H+  (cytosol)
   Genes: bsa:Bacsa_3343

6. (2E,6E)-Farnesyl-Diphosphate:Isopentenyl-Diphosphate Farnesyltranstransferase (Adding 5 Isopentenyl Units) (rxn09037_c), EC 2.5.1.90
   5 Isopentenyldiphosphate + Farnesyldiphosphate => Farnesylfarnesylgeraniol + 5 PPi + 5 H+  (cytosol)
   Genes: bsa:Bacsa_2386

7. Isopentenylpyrophosphate Isomerase (rxn19936_c), EC 5.3.3.2
   Isopentenyldiphosphate <=> DMAPP  (cytosol)
   Genes: tav:G4V39_02645

8. (E)-4-hydroxy-3-methylbut-2-en-1-yl diphosphate reductase (rxn19956_c), EC 1.17.1.2
   NADPH + H+ + 1-Hydroxy-2-methyl-2-butenyl 4-diphosphate => H2O + NADP + Isopentenyldiphosphate  (cytosol)
   Genes: bsa:Bacsa_3340 or piv:NCTC13079_00754

9. Di-Trans,Poly-Cis-Decaprenyl-Diphosphate:Isopentenyl-Diphosphate (rxn32376_c), EC 2.5.1.31
   trans,trans,cis-Geranylgeranyl diphosphate + 7 Isopentenyldiphosphate => 7 PPi + 7 H+ + Bactoprenyl diphosphate  (cytosol)
   Genes: bsa:Bacsa_2086

10. Isopentenyl Phosphate Kinase (rxn20839_c), EC 2.7.4.-, 2.7.4.26
   ATP + H+ + Isopentenyl phosphate <=> ADP + Isopentenyldiphosphate  (cytosol)

11. Cdp-Me Kinase (rxn27525_c), EC 2.7.1.148
   4--cytidine5-diphospho-2-C-methyl-D-erythritol + ATP <=> 2-phospho-4--cytidine5-diphospho-2-C-methyl-D-erythritol + ADP + H+  (cytosol)
   Genes: bvu:BVU_3466

12. 2-C-methyl-D-erythritol 2,4-cyclodiphosphate synthase (rxn28646_c), EC 4.6.1.12
   CMP + 2-C-methyl-D-erythritol2-4-cyclodiphosphate => 2-phospho-4--cytidine5-diphospho-2-C-methyl-D-erythritol  (cytosol)
   Genes: bdo:EL88_20105

13. 1-Deoxy-D-xylulose-5-phosphate isomeroreductase (rxn19646_c), EC 1.1.1.267
   2-C-methyl-D-erythritol4-phosphate + NADP <=> NADPH + H+ + 1-deoxy-D-xylulose5-phosphate  (cytosol)
   Genes: bsa:Bacsa_1464

14. (R)-Mevalonate:NADP+ oxidoreductase (CoA acylating) (rxn16887_c), EC 1.1.1.34
   2 NADP + CoA + Mevalonic acid <=> 2 NADPH + 2 H+ + HMG-CoA  (cytosol)